A KEGG organism pathway
Organism: Streptomyces durmitorensis (Prokaryotes > Bacteria > Actinomycetota > Streptomyces) (part 8 of 10)
Projected from a reference pathway through KEGG orthologs, so not all of it need apply to this organism.

## Further reactions
  2-Oxobutanoate <=> 2-(alpha-Hydroxypropyl)thiamine diphosphate. 2-Oxobutanoate + Thiamin diphosphate <=> 2-(alpha-Hydroxypropyl)thiamine diphosphate + CO2 (R10996, EC 1.2.4.4). Catalysed by 2-oxoisovalerate dehydrogenase E1 component subunit alpha: pdhA; 2-oxoisovalerate dehydrogenase E1 component subunit beta: M4V62_21210, M4V62_21275.
  2-(alpha-Hydroxypropyl)thiamine diphosphate <=> Enzyme N6-(S-propyldihydrolipoyl)lysine. 2-(alpha-Hydroxypropyl)thiamine diphosphate + Enzyme N6-(lipoyl)lysine <=> Enzyme N6-(S-propyldihydrolipoyl)lysine + Thiamin diphosphate (R10997, EC 1.2.4.4). Catalysed by 2-oxoisovalerate dehydrogenase E1 component subunit alpha: pdhA; 2-oxoisovalerate dehydrogenase E1 component subunit beta: M4V62_21210, M4V62_21275.
  (S)-3-Methyl-2-oxopentanoic acid <=> [Dihydrolipoyllysine-residue (2-methylpropanoyl)transferase] S-(2-methylbutanoyl)dihydrolipoyllysine. (S)-3-Methyl-2-oxopentanoic acid + Enzyme N6-(lipoyl)lysine <=> [Dihydrolipoyllysine-residue (2-methylpropanoyl)transferase] S-(2-methylbutanoyl)dihydrolipoyllysine + CO2 (R04225, EC 1.2.4.4). Catalysed by 2-oxoisovalerate dehydrogenase E1 component subunit alpha: pdhA; 2-oxoisovalerate dehydrogenase E1 component subunit beta: M4V62_21210, M4V62_21275.
  (S)-2-Methylbutanoyl-CoA <=> [Dihydrolipoyllysine-residue (2-methylpropanoyl)transferase] S-(2-methylbutanoyl)dihydrolipoyllysine. (S)-2-Methylbutanoyl-CoA + Enzyme N6-(dihydrolipoyl)lysine <=> CoA + [Dihydrolipoyllysine-residue (2-methylpropanoyl)transferase] S-(2-methylbutanoyl)dihydrolipoyllysine (R03174, EC 2.3.1.168). Catalysed by 2-oxoisovalerate dehydrogenase E2 component (dihydrolipoyl transacylase): M4V62_21205, M4V62_21270.
  alpha-D-Glucose <=> D-Fructose (R00878, EC 5.3.1.5). Catalysed by xylose isomerase: xylA (M4V62_40270).
  D-Fructose <=> D-Fructose 6-phosphate. ATP + D-Fructose <=> ADP + D-Fructose 6-phosphate (R00760, EC 2.7.1.4). Catalysed by fructokinase: M4V62_31630.
  D-Fructose 1-phosphate <=> Glycerone phosphate. D-Fructose 1-phosphate <=> Glycerone phosphate + D-Glyceraldehyde (R02568, EC 4.1.2.13). Catalysed by fructose-bisphosphate aldolase, class II: fbaA, M4V62_23425.
  D-Fructose 1-phosphate <=> D-Fructose 1,6-bisphosphate. ATP + D-Fructose 1-phosphate <=> ADP + D-Fructose 1,6-bisphosphate (R13203, EC 2.7.1.56). Catalysed by 1-phosphofructokinase: pfkB (M4V62_24510).
  D-Mannose <=> D-Mannose 6-phosphate. Protein N(pi)-phospho-L-histidine + D-Mannose <=> Protein histidine + D-Mannose 6-phosphate (R02630, EC 2.7.1.191). Catalysed by mannose PTS system EIIBCA component: M4V62_25550.
  D-Fructose <=> D-Fructose 1-phosphate. Protein N(pi)-phospho-L-histidine + D-Fructose <=> Protein histidine + D-Fructose 1-phosphate (R03232, EC 2.7.1.202). Catalysed by fructose PTS system EIIBC or EIIC component: M4V62_24515.
  alpha-D-Glucose <=> beta-D-Glucose (R01602, EC 5.1.3.3). Catalysed by aldose 1-epimerase: M4V62_20785, M4V62_28865, M4V62_37490.
  beta-D-Glucose <=> beta-D-Glucose 6-phosphate. ATP + beta-D-Glucose <=> ADP + beta-D-Glucose 6-phosphate (R01600, EC 2.7.1.2). Catalysed by glucokinase: M4V62_03315, M4V62_09810, M4V62_23440, M4V62_30450, M4V62_36780.
  beta-D-Glucose <=> beta-D-Glucose 6-phosphate. Polyphosphate + beta-D-Glucose <=> Polyphosphate + beta-D-Glucose 6-phosphate (R02187, EC 2.7.1.63). Catalysed by polyphosphate glucokinase: M4V62_16505.
  alpha-D-Glucose 6-phosphate <=> alpha-D-Glucose. Protein N(pi)-phospho-L-histidine + D-Glucose <=> Protein histidine + alpha-D-Glucose 6-phosphate (R02738, EC 2.7.1.199). Catalysed by sugar PTS system EIIA component: M4V62_35215; maltose/glucose PTS system EIICB component: malX (M4V62_36065).
  CTP <=> CMP. CTP + H2O <=> CMP + Diphosphate (R00515, EC 3.6.1.-). Catalysed by nucleoside triphosphate pyrophosphatase: M4V62_17095.
  CMP <=> Cytidine. CMP + H2O <=> Cytidine + Orthophosphate (R00511, EC 3.1.3.5). Catalysed by 5'-nucleotidase: M4V62_22930; 5'-nucleotidase: M4V62_26600.
  Cytidine <=> Uridine. Cytidine + H2O <=> Uridine + Ammonia (R01878, EC 3.5.4.5). Catalysed by cytidine deaminase: M4V62_17300.
  Uracil <=> Cytosine. Cytosine + H2O <=> Uracil + Ammonia (R00974, EC 3.5.4.1). Catalysed by cytosine/creatinine deaminase: M4V62_18500, M4V62_37180; cytosine/creatinine deaminase: M4V62_19370.
  Uracil <=> Pseudouridine 5'-phosphate. Uracil + D-Ribose 5-phosphate <=> Pseudouridine 5'-phosphate + H2O (R01055, EC 4.2.1.70). Catalysed by pseudouridylate synthase: M4V62_31525.
  CMP <=> Cytidine. ATP + Cytidine <=> ADP + CMP (R00513, EC 2.7.1.48). Catalysed by uridine kinase: M4V62_17185.
  CMP <=> Cytidine. UTP + Cytidine <=> UDP + CMP (R00516). Catalysed by uridine kinase: M4V62_17185.
  CMP <=> Cytidine. GTP + Cytidine <=> GDP + CMP (R00517, EC 2.7.1.48). Catalysed by uridine kinase: M4V62_17185.
  CMP <=> Cytidine. dATP + Cytidine <=> dADP + CMP (R01548). Catalysed by uridine kinase: M4V62_17185.
  CMP <=> Cytidine. dGTP + Cytidine <=> dGDP + CMP (R02091). Catalysed by uridine kinase: M4V62_17185.
  CMP <=> Cytidine. dCTP + Cytidine <=> dCDP + CMP (R02371). Catalysed by uridine kinase: M4V62_17185.
  CMP <=> Cytidine. dUTP + Cytidine <=> dUDP + CMP (R02372). Catalysed by uridine kinase: M4V62_17185.
  CDP <=> CMP. ATP + CMP <=> ADP + CDP (R00512, EC 2.7.4.25). Catalysed by CMP/dCMP kinase: cmk (M4V62_32770).
  dCTP <=> dUTP. dCTP + H2O <=> dUTP + Ammonia (R02325, EC 3.5.4.13). Catalysed by dCTP deaminase: dcd (M4V62_20940).
  dUDP <=> dUMP. ATP + dUMP <=> ADP + dUDP (R02098, EC 2.7.4.9). Catalysed by dTMP kinase: tmk.
  D-Proline <=> 1-Pyrroline-2-carboxylate. D-Proline + Oxygen <=> 1-Pyrroline-2-carboxylate + Hydrogen peroxide (R02894, EC 1.4.3.3). Catalysed by D-amino-acid oxidase: M4V62_07745.
  Cadaverine <=> 5-Aminopentanal. Cadaverine + H2O + Oxygen <=> 5-Aminopentanal + Ammonia + Hydrogen peroxide (R06740, EC 1.4.3.21). Catalysed by primary-amine oxidase: M4V62_10915.
  L-Serine <=> D-Serine (R00589, EC 5.1.1.10). Catalysed by amino-acid racemase: M4V62_25270.
  L-Serine <=> Dehydroalanine. L-Serine <=> Dehydroalanine + H2O (R00590, EC 4.3.1.17). Catalysed by L-serine dehydratase: M4V62_14185.
  L-Serine <=> L-Cysteine. L-Serine + Hydrogen sulfide <=> L-Cysteine + H2O (R00891, EC 4.2.1.22). Catalysed by cystathionine beta-synthase: M4V62_25160.
  L-Serine <=> 5,10-Methylenetetrahydromethanopterin. L-Serine + 5,6,7,8-Tetrahydromethanopterin <=> 5,10-Methylenetetrahydromethanopterin + Glycine + H2O (R09099, EC 2.1.2.1). Catalysed by glycine hydroxymethyltransferase: M4V62_14180, M4V62_14895, M4V62_17620, M4V62_38240.
  D-Glycerate <=> 2-Hydroxy-3-oxopropanoate. D-Glycerate + NAD+ <=> 2-Hydroxy-3-oxopropanoate + NADH + H+ (R01745, EC 1.1.1.60). Catalysed by 2-hydroxy-3-oxopropionate reductase: M4V62_10245.
  D-Glycerate <=> 2-Hydroxy-3-oxopropanoate. D-Glycerate + NADP+ <=> 2-Hydroxy-3-oxopropanoate + NADPH + H+ (R01747, EC 1.1.1.60). Catalysed by 2-hydroxy-3-oxopropionate reductase: M4V62_10245.
  Chitin <=> N-Acetyl-D-glucosamine. Chitin + H2O <=> N-Acetyl-D-glucosamine + Chitin (R01206, EC 3.2.1.14). Catalysed by chitinase: M4V62_14835, M4V62_34950.
  Chitosan <=> D-Glucosaminide. Chitosan + H2O <=> D-Glucosaminide + Chitosan (R02833, EC 3.2.1.132). Catalysed by chitosanase: M4V62_31025.
  Chitin <=> Chitobiose. Chitin + H2O <=> Chitobiose + Chitin (R02334, EC 3.2.1.14). Catalysed by chitinase: M4V62_14835, M4V62_34950.
  Chitobiose <=> N-Acetyl-D-glucosamine. Chitobiose + H2O <=> 2 N-Acetyl-D-glucosamine (R00022, EC 3.2.1.52). Catalysed by beta-N-acetylhexosaminidase: M4V62_15415, M4V62_27080; hexosaminidase: M4V62_17450, M4V62_26075, M4V62_26960, M4V62_30095.
  Uroporphyrinogen I <=> Coproporphyrinogen I. Uroporphyrinogen I <=> Coproporphyrinogen I + 4 CO2 (R04972, EC 4.1.1.37). Catalysed by uroporphyrinogen decarboxylase: hemE.
  Protoporphyrin <=> Magnesium protoporphyrin. ATP + Protoporphyrin + Magnesium cation + H2O <=> ADP + Orthophosphate + Magnesium protoporphyrin + 2 H+ (R03877, EC 6.6.1.1). Catalysed by magnesium chelatase subunit D: M4V62_32180.
  Heme <=> Heme O. Heme + H2O + trans,trans-Farnesyl diphosphate <=> Heme O + Diphosphate (R07411, EC 2.5.1.141). Catalysed by heme o synthase: M4V62_31735.
  Heme O <=> Heme A. Heme O + H2O + 2 Acceptor <=> Heme A + 2 Reduced acceptor (R07412, EC 1.17.99.9). Catalysed by heme a synthase: M4V62_31750.
  Heme <=> Biliverdin. Heme + 6 Reduced ferredoxin + 3 Oxygen + 6 H+ <=> Biliverdin + Fe2+ + CO + 6 Oxidized ferredoxin + 3 H2O (R11579, EC 1.14.15.20). Catalysed by heme oxygenase (biliverdin-producing, ferredoxin): M4V62_29655.
  Hydroxyproline <=> L-1-Pyrroline-3-hydroxy-5-carboxylate. Hydroxyproline + NAD+ <=> L-1-Pyrroline-3-hydroxy-5-carboxylate + NADH + H+ (R03291, EC 1.5.1.2). Catalysed by pyrroline-5-carboxylate reductase: M4V62_01615, proC.
  Hydroxyproline <=> L-1-Pyrroline-3-hydroxy-5-carboxylate. Hydroxyproline + NADP+ <=> L-1-Pyrroline-3-hydroxy-5-carboxylate + NADPH + H+ (R03293, EC 1.5.1.2). Catalysed by pyrroline-5-carboxylate reductase: M4V62_01615, proC.
  L-Proline <=> D-Proline (R01255, EC 5.1.1.4). Catalysed by proline racemase: M4V62_10460.
  UMP <=> UTP. UTP + H2O <=> UMP + Diphosphate (R00662, EC 3.6.1.-). Catalysed by nucleoside triphosphate pyrophosphatase: M4V62_17095.
  UMP <=> Uridine. UMP + H2O <=> Uridine + Orthophosphate (R00963, EC 3.1.3.5). Catalysed by 5'-nucleotidase: M4V62_22930; 5'-nucleotidase: M4V62_26600.
  UMP <=> Uracil. UMP + Diphosphate <=> Uracil + 5-Phospho-alpha-D-ribose 1-diphosphate (R00966, EC 2.4.2.9). Catalysed by uracil phosphoribosyltransferase: upp (M4V62_22330); pyrimidine operon attenuation protein / uracil phosphoribosyltransferase: pyrR (M4V62_34655).
  UMP <=> Uridine. UTP + Uridine <=> UDP + UMP (R00967). Catalysed by uridine kinase: M4V62_17185.
  UMP <=> Uridine. GTP + Uridine <=> GDP + UMP (R00968, EC 2.7.1.48). Catalysed by uridine kinase: M4V62_17185.
  UMP <=> Uridine. ITP + Uridine <=> IDP + UMP (R00970). Catalysed by uridine kinase: M4V62_17185.
  UMP <=> Uridine. dGTP + Uridine <=> dGDP + UMP (R01880). Catalysed by uridine kinase: M4V62_17185.
  UMP <=> Uridine. dTTP + Uridine <=> dTDP + UMP (R02097). Catalysed by uridine kinase: M4V62_17185.
  UMP <=> Uridine. dCTP + Uridine <=> dCDP + UMP (R02327). Catalysed by uridine kinase: M4V62_17185.
  UMP <=> Uridine. dUTP + Uridine <=> dUDP + UMP (R02332). Catalysed by uridine kinase: M4V62_17185.
  Riboflavin <=> FMN. FMN + H2O <=> Riboflavin + Orthophosphate (R00548, EC 3.1.3.102). Catalysed by FMN hydrolase / 5-amino-6-(5-phospho-D-ribitylamino)uracil phosphatase: M4V62_05580.
  Thiamin diphosphate <=> Thiamin monophosphate. Thiamin diphosphate + H2O <=> Thiamin monophosphate + Orthophosphate (R00615, EC 3.6.1.-). Catalysed by ribosome biogenesis GTPase / thiamine phosphate phosphatase: rsgA.
  Thiamin diphosphate <=> Thiamin triphosphate. Thiamin diphosphate + ADP <=> Thiamin triphosphate + AMP (R11319, EC 2.7.4.3). Catalysed by adenylate kinase: M4V62_18240.
  1-Phosphatidyl-D-myo-inositol <=> Inositol 1-phosphate. 1-Phosphatidyl-D-myo-inositol + H2O <=> Inositol 1-phosphate + 1,2-Diacyl-sn-glycerol (R03332, EC 3.1.4.3). Catalysed by phospholipase C: M4V62_02980, M4V62_08275, M4V62_13995.
  Inositol 1-phosphate <=> myo-Inositol. Inositol 1-phosphate + H2O <=> myo-Inositol + Orthophosphate (R01185, EC 3.1.3.25). Catalysed by myo-inositol-1(or 4)-monophosphatase: M4V62_12145, M4V62_41670.
  myo-Inositol <=> 2,4,6/3,5-Pentahydroxycyclohexanone. myo-Inositol + NAD+ <=> 2,4,6/3,5-Pentahydroxycyclohexanone + NADH + H+ (R01183, EC 1.1.1.18). Catalysed by myo-inositol 2-dehydrogenase / D-chiro-inositol 1-dehydrogenase: M4V62_01660, M4V62_09840.
  2,4,6/3,5-Pentahydroxycyclohexanone <=> 3D-3,5/4-Trihydroxycyclohexane-1,2-dione. 2,4,6/3,5-Pentahydroxycyclohexanone <=> 3D-3,5/4-Trihydroxycyclohexane-1,2-dione + H2O (R02782, EC 4.2.1.44). Catalysed by inosose dehydratase: M4V62_27165.
  3D-3,5/4-Trihydroxycyclohexane-1,2-dione <=> 5-Deoxy-D-glucuronate. 3D-3,5/4-Trihydroxycyclohexane-1,2-dione + H2O <=> 5-Deoxy-D-glucuronate (R08603, EC 3.7.1.22). Catalysed by 3D-(3,5/4)-trihydroxycyclohexane-1,2-dione acylhydrolase (decyclizing): iolD (M4V62_27185).
  5-Deoxy-D-glucuronate <=> 2-Deoxy-5-keto-D-gluconic acid (R08503, EC 5.3.1.30). Catalysed by 5-deoxy-glucuronate isomerase: iolB (M4V62_27180).
  1-Phosphatidyl-D-myo-inositol <=> Phosphatidyl-myo-inositol monomannoside. GDP-D-mannose + 1-Phosphatidyl-D-myo-inositol <=> GDP + Phosphatidyl-myo-inositol monomannoside (R12038, EC 2.4.1.345). Catalysed by phosphatidyl-myo-inositol alpha-mannosyltransferase: M4V62_34475.
  Triacylated phosphatidyl-myo-inositol monomannoside <=> Triacylated phosphatidyl-myo-inositol dimannoside. GDP-D-mannose + Triacylated phosphatidyl-myo-inositol monomannoside <=> GDP + Triacylated phosphatidyl-myo-inositol dimannoside (R12041, EC 2.4.1.346). Catalysed by phosphatidyl-myo-inositol dimannoside synthase: M4V62_30420.
  Triacylated phosphatidyl-myo-inositol dimannoside <=> Triacylated phosphatidyl-myo-inositol trimannoside. GDP-D-mannose + Triacylated phosphatidyl-myo-inositol dimannoside <=> GDP + Triacylated phosphatidyl-myo-inositol trimannoside (R11994, EC 2.4.1.-). Catalysed by alpha-1,6-mannosyltransferase: M4V62_35050.
  Phosphatidyl-myo-inositol monomannoside <=> Phosphatidyl-myo-inositol dimannoside. GDP-D-mannose + Phosphatidyl-myo-inositol monomannoside <=> GDP + Phosphatidyl-myo-inositol dimannoside (R12040, EC 2.4.1.346). Catalysed by phosphatidyl-myo-inositol dimannoside synthase: M4V62_30420.
  Menaquinone <=> Menaquinol. Menaquinone + H+ + NADH <=> Menaquinol + NAD+ (R02964, EC 1.6.5.2). Catalysed by NAD(P)H dehydrogenase (quinone): M4V62_02520, M4V62_38425; NAD(P)H dehydrogenase (quinone): M4V62_05850; NAD(P)H dehydrogenase (quinone): M4V62_18625.
  4-Hydroxybenzoate <=> 3,4-Dihydroxybenzoate. 4-Hydroxybenzoate + Oxygen + NADPH + H+ <=> 3,4-Dihydroxybenzoate + NADP+ + H2O (R01298, EC 1.14.13.2). Catalysed by p-hydroxybenzoate 3-monooxygenase: M4V62_25120, M4V62_39265.
  2-Polyprenyl-6-methoxy-1,4-benzoquinone <=> 2-Polyprenyl-3-methyl-6-methoxy-1,4-benzoquinone. 2-Polyprenyl-6-methoxy-1,4-benzoquinone + S-Adenosyl-L-methionine <=> 2-Polyprenyl-3-methyl-6-methoxy-1,4-benzoquinone + S-Adenosyl-L-homocysteine (R08774). Catalysed by demethylmenaquinone methyltransferase / 2-methoxy-6-polyprenyl-1,4-benzoquinol methylase: M4V62_18840.
  Links Ubiquinol and Ubiquinone. 2 Ubiquinol + Oxygen + 4 H+ <=> 2 Ubiquinone + 2 H2O + 4 H+ (R11325, EC 7.1.1.7). Catalysed by cytochrome bd ubiquinol oxidase subunit I: M4V62_01300, M4V62_21895; cytochrome bd ubiquinol oxidase subunit II: cydB (M4V62_01305), cydB (M4V62_21900).
  L-Homocysteine <=> L-Methionine. S-Methyl-L-methionine + L-Homocysteine <=> 2 L-Methionine (R11063, EC 2.1.1.10). Catalysed by homocysteine S-methyltransferase: mmuM (M4V62_36320).
  meso-2,6-Diaminoheptanedioate <=> UDP-N-acetylmuramoyl-L-alanyl-gamma-D-glutamyl-meso-2,6-diaminopimelate. ATP + UDP-N-acetylmuramoyl-L-alanyl-D-glutamate + meso-2,6-Diaminoheptanedioate <=> ADP + Orthophosphate + UDP-N-acetylmuramoyl-L-alanyl-gamma-D-glutamyl-meso-2,6-diaminopimelate (R02788, EC 6.3.2.13). Catalysed by UDP-N-acetylmuramoyl-L-alanyl-D-glutamate--2,6-diaminopimelate ligase: M4V62_30660, M4V62_37810.
  UDP-N-acetylmuramoyl-L-alanyl-gamma-D-glutamyl-meso-2,6-diaminopimelate <=> UDP-N-acetylmuramoyl-L-alanyl-D-glutamyl-6-carboxy-L-lysyl-D-alanyl-D-alanine. ATP + UDP-N-acetylmuramoyl-L-alanyl-gamma-D-glutamyl-meso-2,6-diaminopimelate + D-Alanyl-D-alanine <=> ADP + Orthophosphate + UDP-N-acetylmuramoyl-L-alanyl-D-glutamyl-6-carboxy-L-lysyl-D-alanyl-D-alanine (R04617, EC 6.3.2.10). Catalysed by UDP-N-acetylmuramoyl-tripeptide--D-alanyl-D-alanine ligase: M4V62_30665.
  UDP-N-acetylmuramoyl-L-alanyl-D-glutamyl-6-carboxy-L-lysyl-D-alanyl-D-alanine <=> Undecaprenyl-diphospho-N-acetylmuramoyl-L-alanyl-D-glutamyl-meso-2,6-diaminopimeloyl-D-alanyl-D-alanine. UDP-N-acetylmuramoyl-L-alanyl-D-glutamyl-6-carboxy-L-lysyl-D-alanyl-D-alanine + di-trans,poly-cis-Undecaprenyl phosphate <=> UMP + Undecaprenyl-diphospho-N-acetylmuramoyl-L-alanyl-D-glutamyl-meso-2,6-diaminopimeloyl-D-alanyl-D-alanine (R05630, EC 2.7.8.13). Catalysed by phospho-N-acetylmuramoyl-pentapeptide-transferase: mraY (M4V62_30670).
  Undecaprenyl-diphospho-N-acetylmuramoyl-L-alanyl-D-glutamyl-meso-2,6-diaminopimeloyl-D-alanyl-D-alanine <=> Undecaprenyl-diphospho-N-acetylmuramoyl-(N-acetylglucosamine)-L-alanyl-D-glutamyl-meso-2,6-diaminopimeloyl-D-alanyl-D-alanine. Undecaprenyl-diphospho-N-acetylmuramoyl-L-alanyl-D-glutamyl-meso-2,6-diaminopimeloyl-D-alanyl-D-alanine + UDP-N-acetyl-alpha-D-glucosamine <=> Undecaprenyl-diphospho-N-acetylmuramoyl-(N-acetylglucosamine)-L-alanyl-D-glutamyl-meso-2,6-diaminopimeloyl-D-alanyl-D-alanine + UDP (R05032, EC 2.4.1.227). Catalysed by UDP-N-acetylglucosamine--N-acetylmuramyl-(pentapeptide) pyrophosphoryl-undecaprenol N-acetylglucosamine transferase: M4V62_14595, murG (M4V62_30685).
  Sucrose <=> D-Glucose + D-Fructose. Sucrose + H2O <=> D-Fructose + D-Glucose (R00801, EC 3.2.1.20). Catalysed by alpha-glucosidase: M4V62_02740, M4V62_03070, M4V62_29900, M4V62_35195.
  UDP-glucose <=> alpha,alpha'-Trehalose 6-phosphate. UDP-glucose + alpha-D-Glucose 6-phosphate <=> UDP + alpha,alpha'-Trehalose 6-phosphate (R02737, EC 2.4.1.15). Catalysed by trehalose 6-phosphate synthase: M4V62_23470.
  alpha,alpha'-Trehalose 6-phosphate <=> alpha,alpha-Trehalose. alpha,alpha'-Trehalose 6-phosphate + H2O <=> alpha,alpha-Trehalose + Orthophosphate (R02778, EC 3.1.3.12). Catalysed by trehalose 6-phosphate phosphatase: otsB (M4V62_23460).
  Cellulose <=> Cellobiose. Cellulose + H2O <=> Cellulose + Cellobiose (R02886, EC 3.2.1.91). Catalysed by cellulose 1,4-beta-cellobiosidase: M4V62_37305.
  Cellobiose <=> D-Glucose. Cellobiose + H2O <=> 2 D-Glucose (R00306, EC 3.2.1.21). Catalysed by beta-glucosidase: M4V62_06195, M4V62_08300, M4V62_09540, M4V62_28860, M4V62_37470, M4V62_37535, M4V62_41420; beta-glucosidase: M4V62_00360, M4V62_09515, M4V62_16195, M4V62_26890, M4V62_28125, M4V62_38790.
  Cellulose <=> Cellodextrin. Cellulose + H2O <=> Cellulose + Cellodextrin (R11307, EC 3.2.1.4). Catalysed by endoglucanase: M4V62_14640, M4V62_26630, M4V62_31315, M4V62_34830, M4V62_37310.
  Cellodextrin <=> Cellobiose. Cellodextrin + (n-2) H2O <=> (n-2) D-Glucose + Cellobiose (R02887, EC 3.2.1.21). Catalysed by beta-glucosidase: M4V62_06195, M4V62_08300, M4V62_09540, M4V62_28860, M4V62_37470, M4V62_37535, M4V62_41420; beta-glucosidase: M4V62_00360, M4V62_09515, M4V62_16195, M4V62_26890, M4V62_28125, M4V62_38790.
  Cellodextrin <=> Cellobiose (R11308, EC 3.2.1.4, 3.2.1.91). Catalysed by endoglucanase: M4V62_14640, M4V62_26630, M4V62_31315, M4V62_34830, M4V62_37310; cellulose 1,4-beta-cellobiosidase: M4V62_37305.
  beta-D-Glucoside <=> D-Glucose. beta-D-Glucoside + H2O <=> D-Glucose + ROH (R03527, EC 3.2.1.21). Catalysed by beta-glucosidase: M4V62_06195, M4V62_08300, M4V62_09540, M4V62_28860, M4V62_37470, M4V62_37535, M4V62_41420; beta-glucosidase: M4V62_00360, M4V62_09515, M4V62_16195, M4V62_26890, M4V62_28125, M4V62_38790.
  D-Glucuronolactone <=> D-Glucarate. D-Glucuronolactone + NAD+ + 2 H2O <=> D-Glucarate + NADH + H+ (R02957, EC 1.2.1.3). Catalysed by aldehyde dehydrogenase (NAD+): M4V62_17155, M4V62_20090, M4V62_29245, M4V62_33220, M4V62_36135, M4V62_40005.
  D-Glucarate <=> 5-Dehydro-4-deoxy-D-glucarate. D-Glucarate <=> 5-Dehydro-4-deoxy-D-glucarate + H2O (R02752, EC 4.2.1.40). Catalysed by glucarate dehydratase: gudD (M4V62_02220).
  5-Dehydro-4-deoxy-D-glucarate <=> 2,5-Dioxopentanoate. 5-Dehydro-4-deoxy-D-glucarate <=> 2,5-Dioxopentanoate + H2O + CO2 (R02279, EC 4.2.1.41). Catalysed by 5-dehydro-4-deoxyglucarate dehydratase: M4V62_02210, M4V62_31980.
  D-Glucarate <=> 2-Dehydro-3-deoxy-D-glucarate. D-Glucarate <=> 2-Dehydro-3-deoxy-D-glucarate + H2O (R08056, EC 4.2.1.40). Catalysed by glucarate dehydratase: gudD.
  L-Xylulose <=> L-Xylulose 1-phosphate. ATP + L-Xylulose <=> ADP + L-Xylulose 1-phosphate (R01902, EC 2.7.1.5). Catalysed by rhamnulokinase: M4V62_38845.
  O-Succinyl-L-homoserine <=> 2-Oxobutanoate. O-Succinyl-L-homoserine + H2O <=> 2-Oxobutanoate + Succinate + Ammonia (R00999, EC 2.5.1.48). Catalysed by cystathionine gamma-synthase: M4V62_16920.
  O-Succinyl-L-homoserine <=> L-Homocysteine. O-Succinyl-L-homoserine + Hydrogen sulfide <=> L-Homocysteine + Succinate (R01288, EC 2.5.1.48). Catalysed by cystathionine gamma-synthase: M4V62_16920.
  Indole-3-acetaldehyde <=> Indole-3-acetate. Indole-3-acetaldehyde + NAD+ + H2O <=> Indole-3-acetate + NADH + H+ (R02678, EC 1.2.1.3). Catalysed by aldehyde dehydrogenase (NAD+): M4V62_17155, M4V62_20090, M4V62_29245, M4V62_33220, M4V62_36135, M4V62_40005.
  (Indol-3-yl)acetamide <=> Indole-3-acetate. (Indol-3-yl)acetamide + H2O <=> Indole-3-acetate + Ammonia (R03096, EC 3.5.1.4). Catalysed by amidase: M4V62_00990, M4V62_02260, M4V62_04910, M4V62_05395.
  (Indol-3-yl)acetamide <=> 3-Indoleacetonitrile. (Indol-3-yl)acetamide <=> 3-Indoleacetonitrile + H2O (R04020, EC 4.2.1.84). Catalysed by nitrile hydratase subunit alpha: nthA (M4V62_26205).
  L-Formylkynurenine <=> Formylanthranilate. L-Formylkynurenine + H2O <=> Formylanthranilate + L-Alanine (R03936, EC 3.7.1.3). Catalysed by kynureninase: kynU.
  Anthranilate <=> L-Kynurenine. L-Kynurenine + H2O <=> Anthranilate + L-Alanine (R00987, EC 3.7.1.3). Catalysed by kynureninase: kynU.
  2-Aminophenol <=> 2-Aminophenoxazin-3-one. 4 2-Aminophenol + 3 Oxygen <=> 2 2-Aminophenoxazin-3-one + 6 H2O (R00074, EC 1.10.3.4). Catalysed by o-aminophenol oxidase: M4V62_10970.
  3-Hydroxyanthranilate <=> Cinnavalininate. 2 3-Hydroxyanthranilate + 4 Oxygen <=> Cinnavalininate + 2 Superoxide + 2 Hydrogen peroxide + 2 H+ (R02670, EC 1.11.1.21, 1.11.1.6). Catalysed by catalase: M4V62_02625, M4V62_10250, M4V62_15560; catalase-peroxidase: katG.
  Nicotinate D-ribonucleotide <=> Nicotinate. Nicotinate D-ribonucleotide + Diphosphate + ADP + Orthophosphate <=> Nicotinate + 5-Phospho-alpha-D-ribose 1-diphosphate + ATP + H2O + H+ (R01724, EC 6.3.4.21). Catalysed by nicotinate phosphoribosyltransferase: M4V62_26255.
  Nicotinate <=> Nicotinamide. Nicotinamide + H2O <=> Nicotinate + Ammonia (R01268, EC 3.5.1.19). Catalysed by nicotinamidase/pyrazinamidase: M4V62_26250.
  Nicotinate D-ribonucleotide <=> Deamino-NAD+. Deamino-NAD+ + H2O <=> AMP + Nicotinate D-ribonucleotide (R03004, EC 3.6.1.22). Catalysed by NAD+ diphosphatase: nudC (M4V62_15700).
  Nicotinate D-ribonucleotide <=> Nicotinate D-ribonucleoside. Nicotinate D-ribonucleotide + H2O <=> Nicotinate D-ribonucleoside + Orthophosphate (R03346, EC 3.1.3.5). Catalysed by 5'-nucleotidase: M4V62_22930; 5'-nucleotidase: M4V62_26600.
  Nicotinate D-ribonucleoside <=> Nicotinate. Nicotinate D-ribonucleoside + Orthophosphate <=> Nicotinate + alpha-D-Ribose 1-phosphate + H+ (R02295, EC 2.4.2.1). Catalysed by purine-nucleoside phosphorylase: M4V62_17130.
  NAD+ <=> NADP+. ATP + NAD+ <=> ADP + NADP+ (R00104, EC 2.7.1.23). Catalysed by NAD+ kinase: M4V62_32640.
  dGDP <=> dGTP. dGTP + Pyruvate <=> dGDP + Phosphoenolpyruvate (R01858, EC 2.7.1.40). Catalysed by pyruvate kinase: pyk.
  dGDP <=> dGMP. ATP + dGMP <=> ADP + dGDP (R02090, EC 2.7.4.8). Catalysed by guanylate kinase: gmk.
  dCDP <=> dCMP. ATP + dCMP <=> ADP + dCDP (R01665, EC 2.7.4.25). Catalysed by CMP/dCMP kinase: cmk.
  Links Enzyme N6-(lipoyl)lysine + 4-Methyl-2-oxopentanoate and [Dihydrolipoyllysine-residue (2-methylpropanoyl)transferase] S-(3-methylbutanoyl)dihydrolipoyllysine. 4-Methyl-2-oxopentanoate + Enzyme N6-(lipoyl)lysine <=> [Dihydrolipoyllysine-residue (2-methylpropanoyl)transferase] S-(3-methylbutanoyl)dihydrolipoyllysine + CO2 (R01702, EC 1.2.4.4). Catalysed by 2-oxoisovalerate dehydrogenase E1 component subunit alpha: pdhA; 2-oxoisovalerate dehydrogenase E1 component subunit beta: M4V62_21210, M4V62_21275.
  GDP-mannose <=> GDP-D-mannuronate. GDP-mannose + H2O + 2 NAD+ <=> GDP-D-mannuronate + 2 NADH + 2 H+ (R00880, EC 1.1.1.132). Catalysed by GDP-mannose 6-dehydrogenase: M4V62_06475.
  L-Alanine <=> Pyruvate. L-Alanine + NAD+ + H2O <=> Pyruvate + Ammonia + NADH + H+ (R00396, EC 1.4.1.1). Catalysed by alanine dehydrogenase: ald (M4V62_32695).
  L-Alanine <=> L-Aspartate. L-Aspartate <=> L-Alanine + CO2 (R00397, EC 4.1.1.12). Catalysed by aspartate 4-decarboxylase: M4V62_26875.
  L-Alanine <=> D-Alanine (R00401, EC 5.1.1.1). Catalysed by alanine racemase: alr (M4V62_18145).
  Formate <=> CO2. Formate + NAD+ <=> H+ + CO2 + NADH (R00519, EC 1.17.1.9). Catalysed by formate dehydrogenase subunit gamma: M4V62_33420.
  Formyl-CoA + Oxalate <=> Oxalyl-CoA + Formate. Formyl-CoA + Oxalate <=> Formate + Oxalyl-CoA (R07290, EC 2.8.3.16). Catalysed by formyl-CoA transferase: frc (M4V62_08565).
  L-Citrulline <=> L-Arginine. L-Arginine + H2O <=> L-Citrulline + Ammonia (R00552, EC 3.5.3.6). Catalysed by arginine deiminase: M4V62_09295, M4V62_11675.
  N(omega)-Hydroxyarginine <=> Nitric oxide. 2 N(omega)-Hydroxyarginine + Reduced flavodoxin + 2 Oxygen <=> 2 L-Citrulline + 2 Nitric oxide + Oxidized flavodoxin + 2 H2O (R11713, EC 1.14.14.47). Catalysed by nitric-oxide synthase, bacterial: M4V62_36290.
  4-Guanidinobutanamide <=> 4-Guanidinobutanoate. 4-Guanidinobutanamide + H2O <=> 4-Guanidinobutanoate + Ammonia (R03180, EC 3.5.1.4). Catalysed by amidase: M4V62_00990, M4V62_02260, M4V62_04910, M4V62_05395.
  L-Arginine <=> D-Arginine (R00567, EC 5.1.1.10). Catalysed by amino-acid racemase: M4V62_25270.
  D-Arginine <=> 5-Guanidino-2-oxopentanoate. D-Arginine + H2O + Oxygen <=> 5-Guanidino-2-oxopentanoate + Ammonia + Hydrogen peroxide (R02923, EC 1.4.3.3). Catalysed by D-amino-acid oxidase: M4V62_07745.
  L-Arginine <=> N(omega)-Hydroxyarginine. 2 L-Arginine + 2 Reduced flavodoxin + 2 Oxygen <=> 2 N(omega)-Hydroxyarginine + 2 Oxidized flavodoxin + 2 H2O (R11712, EC 1.14.14.47). Catalysed by nitric-oxide synthase, bacterial: M4V62_36290.
  L-Citrulline <=> L-Arginine. 2 L-Arginine + 3 Reduced flavodoxin + 4 Oxygen <=> 2 L-Citrulline + 2 Nitric oxide + 3 Oxidized flavodoxin + 4 H2O (R11711, EC 1.14.14.47). Catalysed by nitric-oxide synthase, bacterial: M4V62_36290.
  Indole <=> L-Tryptophan. L-Tryptophan + H2O <=> Indole + Pyruvate + Ammonia (R00673, EC 4.1.99.1). Catalysed by tryptophanase: M4V62_42895.
  Indole <=> L-Tryptophan. L-Serine + Indole <=> L-Tryptophan + H2O (R00674, EC 4.2.1.20). Catalysed by tryptophan synthase alpha chain: trpA; tryptophan synthase beta chain: trpB.
  3-Dehydroshikimate <=> Shikimate. Shikimate + NAD+ <=> 3-Dehydroshikimate + NADH + H+ (R06847, EC 1.1.1.24). Catalysed by quinate/shikimate dehydrogenase (NAD+): M4V62_37915.
  Pyridoxal phosphate <=> Pyridoxamine phosphate. Pyridoxamine phosphate + H2O + Oxygen <=> Pyridoxal phosphate + Ammonia + Hydrogen peroxide (R00277, EC 1.4.3.5). Catalysed by pyridoxamine 5'-phosphate oxidase: pdxH, M4V62_24145.
  D-Gluconic acid <=> D-Glucono-1,5-lactone. D-Glucono-1,5-lactone + H2O <=> D-Gluconic acid (R01519, EC 3.1.1.17). Catalysed by gluconolactonase: M4V62_17525.
  D-Gluconic acid <=> 6-Phospho-D-gluconate. ATP + D-Gluconic acid <=> ADP + 6-Phospho-D-gluconate (R01737, EC 2.7.1.12). Catalysed by gluconokinase: M4V62_33430.
  O-Phospho-L-serine <=> L-Cysteine. O-Phospho-L-serine + Hydrogen sulfide <=> L-Cysteine + Orthophosphate (R07274, EC 2.5.1.47). Catalysed by cysteine synthase: M4V62_11095, M4V62_37015, M4V62_40730.
  O-Phospho-L-serine <=> S-Sulfo-L-cysteine. O-Phospho-L-serine + Thiosulfate <=> S-Sulfo-L-cysteine + Orthophosphate (R12092, EC 2.8.5.1). Catalysed by S-sulfo-L-cysteine synthase (3-phospho-L-serine-dependent): M4V62_42570.
  Thiamine <=> 5-(2-Hydroxyethyl)-4-methylthiazole + 4-Amino-5-hydroxymethyl-2-methylpyrimidine. Thiamine + H2O <=> 4-Amino-5-hydroxymethyl-2-methylpyrimidine + 5-(2-Hydroxyethyl)-4-methylthiazole + H+ (R02133, EC 3.5.99.2). Catalysed by thiaminase (transcriptional activator TenA): tenA (M4V62_00260).

Name of this pathway: Metabolic pathways - Streptomyces durmitorensis
KEGG pathway sdur01100
